Path2Models BMID000000142646: Sphingolipid metabolism
Organism: Rivularia sp. PCC 7116
1 reaction and 1 gene.
The model assigns no subsystems; reactions are grouped by the KEGG pathway of their KEGG reaction, so a group may be only a fragment of its pathway. Arrows are two-way because the pipeline did not curate directions.

- H(+) + 3-dehydro-D-sphinganine + NADPH <=> sphinganine + NADP(+) in the intracellular. Sphinganine:NADP+ 3-oxidoreductase (EC 1.1.1.102), encoded by Riv7116_1637.